One subsystem of Genome-scale model of Yarrowia lipolytica W29 (Wheeldon-Lab/iyali26_gem), a genome-scale metabolic model of Yarrowia lipolytica: 12 reactions and 17 genes.

- H+_p+1 + NADPH + oxygen + decane <=> H2O + NADP(+) + decanol in the cytoplasm. alkane oxidase (C10), encoded by YALI1_E30815g [YALI1E30815g] or YALI1_B18311g [YALI1B18311g].
- H2O + 2 NAD + decanol <=> 2 H+_p+1 + 2 NADH + decanal in the cytoplasm. long-chain alcohol dehydrogenase (C10) (EC 1.1.1.92, 1.1.1.1, 1.1.1.284), encoded by YALI1_F13170g [YALI1F13170g] or YALI1_D33961g [YALI1D33961g] or COBRAProtein942 [YALI0E07787g] or YALI1_A16292g [YALI1A16292g] or YALI1_E19014g [YALI1E19014g] or YALI1_D02444g [YALI1D02444g] or YALI1_A15227g [YALI1A15227g] or YALI1_E09329g [YALI1E09329g].
- H+_p+1 + NADPH + oxygen + dodecane <=> H2O + NADP(+) + dodecanol in the cytoplasm. alkane oxidase (C12), encoded by YALI1_B02833g [YALI1B02833g] or YALI1_B18311g [YALI1B18311g].
- H2O + 2 NAD + dodecanol <=> 2 H+_p+1 + 2 NADH + dodecanal in the cytoplasm. long-chain alcohol dehydrogenase (C12) (EC 1.1.1.92, 1.1.1.1, 1.1.1.284), encoded by YALI1_F13170g [YALI1F13170g] or YALI1_D33961g [YALI1D33961g] or COBRAProtein942 [YALI0E07787g] or YALI1_A16292g [YALI1A16292g] or YALI1_E19014g [YALI1E19014g] or YALI1_D02444g [YALI1D02444g] or YALI1_A15227g [YALI1A15227g] or YALI1_E09329g [YALI1E09329g].
- H+_p+1 + NADPH + oxygen + hexadecane <=> H2O + NADP(+) + hexadecanol in the cytoplasm. alkane oxidase (C16), encoded by YALI1_B02833g [YALI1B02833g] or YALI1_B18311g [YALI1B18311g] or YALI1_F02132g [YALI1F02132g].
- NAD + hexadecanol <=> H+_p+1 + NADH + hexadecanal in the cytoplasm. long-chain alcohol dehydrogenase (C16) (EC 1.1.1.92, 1.1.1.1, 1.1.1.284), encoded by YALI1_F13170g [YALI1F13170g] or YALI1_D33961g [YALI1D33961g] or COBRAProtein942 [YALI0E07787g] or YALI1_A16292g [YALI1A16292g] or YALI1_E19014g [YALI1E19014g] or YALI1_D02444g [YALI1D02444g] or YALI1_A15227g [YALI1A15227g] or YALI1_E09329g [YALI1E09329g].
- H2O + NADP(+) + hexadecanal => 2 H+_p+1 + NADPH + palmitate in the cytoplasm. long-chain aldehyde dehydrogenase (C16) (EC 1.2.1.48, 1.1.1.1, 1.1.1.284, 1.14.19.41), encoded by (YALI1_B02194g [YALI1B02194g] and YALI1_E18480g [YALI1E18480g] and COBRAProtein947 [YALI1A18062g] and YALI1_F31215g [YALI1F31215g]) or YALI1_F13170g [YALI1F13170g] or YALI1_D33961g [YALI1D33961g] or COBRAProtein942 [YALI0E07787g] or YALI1_A16292g [YALI1A16292g] or YALI1_E19014g [YALI1E19014g] or YALI1_D02444g [YALI1D02444g] or YALI1_A15227g [YALI1A15227g] or YALI1_E09329g [YALI1E09329g].
- oxygen + hexadecanol => hydrogen peroxide + hexadecanal in the cytoplasm. long-chain alcohol oxidase (C16) (EC 1.1.3.20, 1.1.3.13), encoded by YALI1_B18572g [YALI1B18572g].
- H2O + NAD + dodecanal => 2 H+_p+1 + NADH + laurate in the cytoplasm. long-chain aldehyde dehydrogenase (C12) (EC 1.2.1.48, 1.1.1.1, 1.1.1.284, 1.14.19.41), encoded by (YALI1_B02194g [YALI1B02194g] and YALI1_E18480g [YALI1E18480g] and COBRAProtein947 [YALI1A18062g] and YALI1_F31215g [YALI1F31215g]) or YALI1_F13170g [YALI1F13170g] or YALI1_D33961g [YALI1D33961g] or COBRAProtein942 [YALI0E07787g] or YALI1_A16292g [YALI1A16292g] or YALI1_E19014g [YALI1E19014g] or YALI1_D02444g [YALI1D02444g] or YALI1_A15227g [YALI1A15227g] or YALI1_E09329g [YALI1E09329g].
- oxygen + dodecanol => hydrogen peroxide + dodecanal in the cytoplasm. long-chain alcohol oxidase (C12) (EC 1.1.3.20, 1.1.3.13), encoded by YALI1_B18572g [YALI1B18572g].
- H2O + NAD + decanal => 2 H+_p+1 + NADH + decanoate in the cytoplasm. long-chain aldehyde dehydrogenase (C10) (EC 1.2.1.48, 1.1.1.1, 1.1.1.284, 1.14.19.41), encoded by (YALI1_B02194g [YALI1B02194g] and YALI1_E18480g [YALI1E18480g] and COBRAProtein947 [YALI1A18062g] and YALI1_F31215g [YALI1F31215g]) or YALI1_F13170g [YALI1F13170g] or YALI1_D33961g [YALI1D33961g] or COBRAProtein942 [YALI0E07787g] or YALI1_A16292g [YALI1A16292g] or YALI1_E19014g [YALI1E19014g] or YALI1_D02444g [YALI1D02444g] or YALI1_A15227g [YALI1A15227g] or YALI1_E09329g [YALI1E09329g].
- oxygen + decanol => hydrogen peroxide + decanal in the cytoplasm. long-chain alcohol oxidase (C10) (EC 1.1.3.20, 1.1.3.13), encoded by YALI1_B18572g [YALI1B18572g].

Subsystem: Alkane metabolism